Lactobacillus backii strain TMW 1.1989 (Tjmoutinho/Lactobacillus): Fatty acid biosynthesis
Organism: Loigolactobacillus backii
19 reactions and 6 genes.
The model file names no subsystems; reactions are grouped by the subsystem or pathway that their identifiers have in BiGG, VMH, KEGG or MetaCyc, so a group may be only a fragment of its pathway.

1. Dodecanoyl-[acyl-carrier protein]:malonyl-CoA C-acyltransferase(decarboxylating, oxoacyl- and enoyl-reducing), EC 1.3.1.9, 2.3.1.86
   NADH + 2 H+ + (2E)-Dodecenoyl-[acp] -> NAD + Dodecanoyl-ACP  (cytosol)
   Genes: 375175_._20_._peg_._2663

2. dodecanoyl-[acyl-carrier-protein]:malonyl-[acyl-carrier-protein] C-acyltransferase (decarboxylating), EC 2.3.1.179, 2.3.1.180, 2.3.1.41
   Dodecanoyl-ACP + Malonyl-acyl-carrierprotein- -> CO2 + 3-oxotetradecanoyl-acp + ACP  (cytosol)
   Genes: (375175_._20_._peg_._1348 or 375175_._20_._peg_._2601) and 375175_._20_._peg_._2669

3. [Acyl-carrier-protein] acetyltransferase
   CoA + H+ + hexadecanoyl-acp <-> Palmitoyl-CoA + ACP  (cytosol)
   Genes: 375175_._20_._peg_._2671

4. Malonyl-CoA:[acyl-carrier-protein] S-malonyltransferase, EC 2.3.1.39, 2.3.1.85, 2.3.1.86
   H+ + Malonyl-CoA + ACP <-> CoA + Malonyl-acyl-carrierprotein-  (cytosol)
   Genes: 375175_._20_._peg_._2671

5. butyryl-[acyl-carrier protein]:malonyl-[acyl-carrier-protein] C-acyltransferase (decarboxylating), EC 2.3.1.179, 2.3.1.180, 2.3.1.41
   Butyryl-ACP + Malonyl-acyl-carrierprotein- -> CO2 + 3-Oxohexanoyl-[acp] + ACP  (cytosol)
   Genes: (375175_._20_._peg_._1348 or 375175_._20_._peg_._2601) and 375175_._20_._peg_._2669

6. acetyl-CoA:[acyl-carrier-protein] S-acetyltransferase, EC 2.3.1.179, 2.3.1.180, 2.3.1.38
   Acetyl-CoA + ACP <-> CoA + Acetyl-ACP  (cytosol)
   Genes: (375175_._20_._peg_._1348 or 375175_._20_._peg_._2601) and 375175_._20_._peg_._2669

7. Acyl-[acyl-carrier-protein]:malonyl-[acyl-carrier-protein] C-acyltransferase (decarboxylating), EC 2.3.1.179, 2.3.1.180, 2.3.1.41
   Malonyl-acyl-carrierprotein- + Acetyl-ACP -> CO2 + Acetoacetyl-ACP + ACP  (cytosol)
   Genes: (375175_._20_._peg_._1348 or 375175_._20_._peg_._2601) and 375175_._20_._peg_._2669

8. hexanoyl-[acyl-carrier protein]:malonyl-[acyl-carrier-protein] C-acyltransferase (decarboxylating), EC 2.3.1.179, 2.3.1.180, 2.3.1.41
   H+ + Hexanoyl-ACP + Malonyl-acyl-carrierprotein- -> CO2 + 3-oxooctanoyl-acp + ACP  (cytosol)
   Genes: (375175_._20_._peg_._1348 or 375175_._20_._peg_._2601) and 375175_._20_._peg_._2669

9. Decanoyl-[acyl-carrier protein]:malonyl-[acyl-carrier-protein] C-acyltransferase (decarboxylating), EC 2.3.1.179, 2.3.1.180, 2.3.1.41
   Decanoyl-ACP + Malonyl-acyl-carrierprotein- -> CO2 + 3-oxododecanoyl-acp + ACP  (cytosol)
   Genes: (375175_._20_._peg_._1348 or 375175_._20_._peg_._2601) and 375175_._20_._peg_._2669

10. Tetradecanoyl-[acyl-carrier protein]:malonyl-[acyl-carrier-protein] C-acyltransferase (decarboxylating), EC 2.3.1.179, 2.3.1.180, 2.3.1.41
   Myristoyl-ACP + Malonyl-acyl-carrierprotein- -> CO2 + 3-oxohexadecanoyl-acp + ACP  (cytosol)
   Genes: (375175_._20_._peg_._1348 or 375175_._20_._peg_._2601) and 375175_._20_._peg_._2669

11. Octanoyl-[acyl-carrier protein]:malonyl-[acyl-carrier-protein] C-acyltransferase (decarboxylating), EC 2.3.1.179, 2.3.1.180, 2.3.1.41
   Octanoyl-ACP + Malonyl-acyl-carrierprotein- -> CO2 + 3-oxodecanoyl-acp + ACP  (cytosol)
   Genes: (375175_._20_._peg_._1348 or 375175_._20_._peg_._2601) and 375175_._20_._peg_._2669

12. Decanoyl-[acyl-carrier protein]:malonyl-CoA C-acyltransferase(decarboxylating, oxoacyl- and enoyl-reducing), EC 1.3.1.9, 2.3.1.86
   NADH + 2 H+ + (2E)-Decenoyl-[acp] -> NAD + Decanoyl-ACP  (cytosol)
   Genes: 375175_._20_._peg_._2663

13. Butyryl-[acyl-carrier protein]:malonyl-CoA C-acyltransferase(decarboxylating, oxoacyl- and enoyl-reducing), EC 1.3.1.9, 2.3.1.86
   NADH + 2 H+ + But-2-enoyl-[acyl-carrier protein] -> NAD + Butyryl-ACP  (cytosol)
   Genes: 375175_._20_._peg_._2663

14. rxn07579, EC 1.3.1.-, 1.3.1.9
   NADH + H+ + (2E)-Octadecenoyl-[acp] <-> NAD + Stearoyl-[acyl-carrier protein]  (cytosol)
   Genes: 375175_._20_._peg_._2663

15. Octanoyl-[acyl-carrier protein]:malonyl-CoA C-acyltransferase(decarboxylating, oxoacyl- and enoyl-reducing), EC 1.3.1.9, 2.3.1.86
   NADH + H+ + (2E)-Octenoyl-[acp] -> NAD + Octanoyl-ACP  (cytosol)
   Genes: 375175_._20_._peg_._2663

16. Palmitate:CoA ligase (AMP-forming), EC 6.2.1.3
   ATP + CoA + Palmitate -> PPi + AMP + H+ + Palmitoyl-CoA  (cytosol)
   Genes: 375175_._20_._peg_._947

17. Hexadecanoyl-[acyl-carrier protein]:malonyl-CoA C-acyltransferase(decarboxylating, oxoacyl- and enoyl-reducing), EC 1.3.1.9, 2.3.1.86
   NADH + H+ + (2E)-Hexadecenoyl-[acp] -> NAD + hexadecanoyl-acp  (cytosol)
   Genes: 375175_._20_._peg_._2663

18. Tetradecanoyl-[acyl-carrier protein]:malonyl-CoA C-acyltransferase(decarboxylating, oxoacyl- and enoyl-reducing), EC 1.3.1.9, 2.3.1.86
   NADH + 2 H+ + (2E)-Tetradecenoyl-[acp] -> NAD + Myristoyl-ACP  (cytosol)
   Genes: 375175_._20_._peg_._2663

19. Hexanoyl-[acyl-carrier protein]:malonyl-CoA C-acyltransferase(decarboxylating, oxoacyl- and enoyl-reducing), EC 1.3.1.9, 2.3.1.86
   NADH + H+ + (2E)-Hexenoyl-[acp] -> NAD + Hexanoyl-ACP  (cytosol)
   Genes: 375175_._20_._peg_._2663